One subsystem of GEM_ADVE_OB3b_pMMO_RA (junwony/OB3b_GEM), a genome-scale metabolic model of an organism or community that the file does not name: 10 reactions and 8 genes.
The model file names no subsystems; reactions are grouped by the subsystem or pathway that their identifiers have in BiGG, VMH, KEGG or MetaCyc, so a group may be only a fragment of its pathway.

1. D-ribulose 5-phosphate formate-lyase (L-3,4-dihydroxybutan-2-one 4-phosphate-forming), EC 4.1.99.12
   D-Ribulose5-phosphate -> Formate + H+ + 3-4-dihydroxy-2-butanone4-phosphate  (cytosol)
   Genes: ADVE02_v2_11313 and ADVE02_v2_20171

2. 5-amino-6-(D-ribitylamino)uracil butanedionetransferase, EC 2.5.1.78
   4--1-D-Ribitylamino-5-aminouracil + 3-4-dihydroxy-2-butanone4-phosphate <-> 2 H2O + Phosphate + H+ + 6-7-Dimethyl-8--1-D-ribityllumazine  (cytosol)
   Genes: ADVE02_v2_11019

3. 6,7-Dimethyl-8-(1-D-ribityl)lumazine:6,7-dimethyl-8-(1-D-ribityl)lumazine 2,3-butanediyltransferase, EC 2.5.1.9
   H+ + 2 6-7-Dimethyl-8--1-D-ribityllumazine -> Riboflavin + 4--1-D-Ribitylamino-5-aminouracil  (cytosol)
   Genes: ADVE02_v2_11017

4. ATP:riboflavin 5'-phosphotransferase, EC 2.7.1.26
   ATP + Riboflavin <-> ADP + FMN + H+  (cytosol)
   Genes: ADVE02_v2_12482

5. ATP:FMN adenylyltransferase, EC 2.7.7.2
   ATP + FMN -> PPi + FAD  (cytosol)
   Genes: ADVE02_v2_12482

6. 5-amino-6-(5-phospho-D-ribitylamino)uracil phosphohydrolase, EC 3.1.3.-, 3.1.3.104
   H2O + 5-Amino-6--5-phosphoribitylaminouracil <-> Phosphate + 4--1-D-Ribitylamino-5-aminouracil  (cytosol)

7. GTP 7,8-8,9-dihydrolase (diphosphate-forming), EC 3.5.4.25
   3 H2O + GTP -> PPi + Formate + 3 H+ + 2,5-Diamino-6-(5'-phosphoribosylamino)-4-pyrimidineone  (cytosol)
   Genes: ADVE02_v2_11313 and ADVE02_v2_20171

8. 2,5-Diamino-6-hydroxy-4-(5-phosphoribosylamino)-pyrimidine 2-aminohydrolase, EC 3.5.4.26
   H2O + H+ + 2,5-Diamino-6-(5'-phosphoribosylamino)-4-pyrimidineone -> NH3 + 5-Amino-6--5-phosphoribosylaminouracil  (cytosol)
   Genes: ADVE02_v2_11016 and ADVE02_v2_20157

9. 5-amino-6-(5-phosphoribitylamino)uracil:NADP+ 1'-oxidoreductase, EC 1.1.1.193
   NADP + 5-Amino-6--5-phosphoribitylaminouracil <-> NADPH + H+ + 5-Amino-6--5-phosphoribosylaminouracil  (cytosol)
   Genes: ADVE02_v2_11016 and ADVE02_v2_20157

10. 5,6-dimethylbenzimidazole synthase, EC 1.13.11.79, 1.14.99.40
   O2 + FMNH2 -> H2O + D-Erythrose4-phosphate + Dimethylbenzimidazole  (cytosol)
   Genes: ADVE02_v2_10278

Genes: ADVE02_v2_11313, ADVE02_v2_20171, ADVE02_v2_12482, ADVE02_v2_11019, ADVE02_v2_11017, ADVE02_v2_11016, ADVE02_v2_20157, ADVE02_v2_10278

Subsystem: Riboflavin metabolism